Cofactor and Prosthetic Group Biosynthesis in Bacillus subtilis subsp. subtilis str. 168
Subsystem of kl2_transposed_filled_constrained (YahyaFarooqi/AntiGEM), a genome-scale metabolic model of Bacillus subtilis subsp. subtilis str. 168. It holds 24 reactions and 24 genes.
The model file names no subsystems; reactions are grouped by the subsystem or pathway that their identifiers have in BiGG, VMH, KEGG or MetaCyc, so a group may be only a fragment of its pathway.

reaction | equation | compartment | EC | gene rule | PMID
ADCS: 4-amino-4-deoxychorismate synthase | Chorismate + L-Glutamine -> 4-amino-4-deoxychorismate + L-Glutamate | cytosol | 2.6.1.85 | pabB and pabA | -
ADCL: 4-aminobenzoate synthase | 4-amino-4-deoxychorismate -> 4-Aminobenzoate + H+ + Pyruvate | cytosol | 4.1.3.38 | pabC | -
DXPS: 1-deoxy-D-xylulose 5-phosphate synthase | Glyceraldehyde 3-phosphate + H+ + Pyruvate -> CO2 + 1-deoxy-D-xylulose 5-phosphate | cytosol | 2.2.1.7 | dxs | -
DXPRIi: 1-deoxy-D-xylulose reductoisomerase | 1-deoxy-D-xylulose 5-phosphate + H+ + Nicotinamide adenine dinucleotide phosphate - reduced -> 2-C-methyl-D-erythritol 4-phosphate + Nicotinamide adenine dinucleotide phosphate | cytosol | 1.1.1.267 | dxr | -
MEPCT: 2-C-methyl-D-erythritol 4-phosphate cytidylyltransferase | 2-C-methyl-D-erythritol 4-phosphate + CTP + H+ -> 4-(cytidine 5'-diphospho)-2-C-methyl-D-erythritol + Diphosphate | cytosol | 2.7.7.60 | ispD | -
CDPMEK: 4-(cytidine 5'-diphospho)-2-C-methyl-D-erythritol kinase | 4-(cytidine 5'-diphospho)-2-C-methyl-D-erythritol + ATP -> 2-phospho-4-(cytidine 5'-diphospho)-2-C-methyl-D-erythritol + ADP + H+ | cytosol | 2.7.1.148 | ispE | -
MECDPS: 2-C-methyl-D-erythritol 2,4-cyclodiphosphate synthase | 2-phospho-4-(cytidine 5'-diphospho)-2-C-methyl-D-erythritol -> 2-C-methyl-D-erythritol 2,4-cyclodiphosphate + CMP | cytosol | 4.6.1.12 | ispF | -
MECDPDH2: 2C-methyl-D-erythritol 2,4 cyclodiphosphate dehydratase | 2-C-methyl-D-erythritol 2,4-cyclodiphosphate + Nicotinamide adenine dinucleotide - reduced -> 1-hydroxy-2-methyl-2-(E)-butenyl 4-diphosphate + H2O + Nicotinamide adenine dinucleotide | cytosol | - | ispG | -
DMPPS: 1-hydroxy-2-methyl-2-(E)-butenyl 4-diphosphate reductase (dmpp) | 1-hydroxy-2-methyl-2-(E)-butenyl 4-diphosphate + H+ + Nicotinamide adenine dinucleotide - reduced -> Dimethylallyl diphosphate + H2O + Nicotinamide adenine dinucleotide | cytosol | 1.17.1.2 | ispH | -
DMATT: Dimethylallyltranstransferase | Dimethylallyl diphosphate + Isopentenyl diphosphate -> Geranyl diphosphate + Diphosphate | cytosol | 2.5.1.1 | ispA | -
GRTT: Geranyltranstransferase | Geranyl diphosphate + Isopentenyl diphosphate -> Farnesyl diphosphate + Diphosphate | cytosol | 2.5.1.10 | ispA | -
IPDPS: 1-hydroxy-2-methyl-2-(E)-butenyl 4-diphosphate reductase (ipdp) | 1-hydroxy-2-methyl-2-(E)-butenyl 4-diphosphate + H+ + Nicotinamide adenine dinucleotide - reduced -> H2O + Isopentenyl diphosphate + Nicotinamide adenine dinucleotide | cytosol | 1.17.1.2 | ispH | -
DHFS: Dihydrofolate synthase | ATP + Dihydropteroate + L-Glutamate -> ADP + 7,8-Dihydrofolate + H+ + Phosphate | cytosol | 6.3.2.12, 6.3.2.17 | folC | -
DHFR: Dihydrofolate reductase | 7,8-Dihydrofolate + H+ + Nicotinamide adenine dinucleotide phosphate - reduced -> Nicotinamide adenine dinucleotide phosphate + 5,6,7,8-Tetrahydrofolate | cytosol | 1.5.1.3 | dfrA | -
ASPO6: L-aspartate oxidase | L-Aspartate + O2 -> Hydrogen peroxide + H+ + Iminoaspartate | cytosol | 1.4.3.16 | nadB | -
QULNS: Quinolinate synthase | Dihydroxyacetone phosphate + Iminoaspartate -> 2 H2O + Phosphate + Quinolinate | cytosol | 2.5.1.72 | nadA | -
NNDPR: Nicotinate-nucleotide diphosphorylase (carboxylating) | 2 H+ + 5-Phospho-alpha-D-ribose 1-diphosphate + Quinolinate -> CO2 + Nicotinate D-ribonucleotide + Diphosphate | cytosol | 2.4.2.19 | nadC | -
GTPCI: GTP cyclohydrolase I | GTP + H2O -> 2-Amino-4-hydroxy-6-(erythro-1,2,3-trihydroxypropyl)dihydropteridine triphosphate + Formate + H+ | cytosol | 3.5.4.16 | folEA | -
NADK: NAD kinase | ATP + Nicotinamide adenine dinucleotide -> ADP + H+ + Nicotinamide adenine dinucleotide phosphate | cytosol | 2.7.1.23 | ppnKA | -
NADS1: NAD synthase (nh3) | ATP + Deamino-NAD+ + Ammonium -> AMP + H+ + Nicotinamide adenine dinucleotide + Diphosphate | cytosol | 6.3.5.1, 6.3.1.5 | nadE | -
SUCBZS: O-succinylbenzoate-CoA synthase | 2-Succinyl-6-hydroxy-2,4-cyclohexadiene-1-carboxylate -> H2O + O-Succinylbenzoate | cytosol | 4.2.1.113 | menC | -
SUCBZL: O-succinylbenzoate-CoA ligase | ATP + Coenzyme A + O-Succinylbenzoate -> AMP + Diphosphate + O-Succinylbenzoyl-CoA | cytosol | 6.2.1.26 | menE | -
NPHS: Naphthoate synthase | O-Succinylbenzoyl-CoA -> Coenzyme A + 1,4-Dihydroxy-2-naphthoate | cytosol | 4.1.3.36 | menB | -
ICHORS: Isochorismate synthase | Chorismate -> Isochorismate | cytosol | 5.4.4.2 | menF or dhbC | -